One subsystem of KpSC_pan-metabolic_model_v1 (kelwyres/KpSC-pan-metabolic-model), a genome-scale metabolic model of Klebsiella pneumoniae subsp. pneumoniae MGH 78578: 42 reactions and 19 genes.
The model file names no subsystems; reactions are grouped by the subsystem or pathway that their identifiers have in BiGG, VMH, KEGG or MetaCyc, so a group may be only a fragment of its pathway.

1. Acyl-CoA dehydrogenase (octadecanoyl-CoA)
   FAD + Stearoyl-CoA (n-C18:0CoA) <=> FADH2 + Trans-Octadec-2-enoyl-CoA  (cytosol)
   Genes: fadE [KPN_00235]

2. 3-hydroxyacyl-CoA dehydratase (3-hydroxyoctadecanoyl-CoA), EC 4.2.1.134, 4.2.1.17
   (S)-3-Hydroxyoctadecanoyl-CoA <=> H2O + Trans-Octadec-2-enoyl-CoA  (cytosol)
   Genes: fadB [KPN_04340] or yfcX [KPN_02723]

3. 3-hydroxyacyl-CoA dehydratase (3-hydroxybutanoyl-CoA), EC 4.2.1.150, 4.2.1.17, 4.2.1.55
   (S)-3-Hydroxybutanoyl-CoA <=> Crotonoyl-CoA + H2O  (cytosol)
   Genes: yfcX [KPN_02723] or fadB [KPN_04340]

4. Acyl-CoA dehydrogenase (butanoyl-CoA), EC 1.3.3.6, 1.3.8.1, 1.3.8.7
   Butanoyl-CoA + FAD <=> Crotonoyl-CoA + FADH2  (cytosol)
   Genes: fadE [KPN_00235]

5. 3-hydroxyacyl-CoA dehydratase (3-hydroxyhexanoyl-CoA), EC 4.2.1.17, 4.2.1.74
   (S)-3-Hydroxyhexanoyl-CoA <=> H2O + Trans-Hex-2-enoyl-CoA  (cytosol)
   Genes: yfcX [KPN_02723] or fadB [KPN_04340]

6. Acyl-CoA dehydrogenase (hexanoyl-CoA), EC 1.3.99.3
   FAD + Hexanoyl-CoA (n-C6:0CoA) <=> FADH2 + Trans-Hex-2-enoyl-CoA  (cytosol)
   Genes: fadE [KPN_00235]

7. 3-hydroxyacyl-CoA dehydratase (3-hydroxyoctanoyl-CoA), EC 4.2.1.17, 4.2.1.74
   (S)-3-Hydroxyoctanoyl-CoA <=> H2O + Trans-Oct-2-enoyl-CoA  (cytosol)
   Genes: yfcX [KPN_02723] or fadB [KPN_04340]

8. Acyl-CoA dehydrogenase (octanoyl-CoA), EC 1.3.3.6, 1.3.8.7, 1.3.8.8
   FAD + Octanoyl-CoA (n-C8:0CoA) <=> FADH2 + Trans-Oct-2-enoyl-CoA  (cytosol)
   Genes: fadE [KPN_00235]

9. 3-hydroxyacyl-CoA dehydratase (3-hydroxydecanoyl-CoA), EC 4.2.1.17, 4.2.1.74
   (S)-3-Hydroxydecanoyl-CoA <=> Trans-Dec-2-enoyl-CoA + H2O  (cytosol)
   Genes: fadB [KPN_04340] or yfcX [KPN_02723]

10. Acyl-CoA dehydrogenase (decanoyl-CoA), EC 1.3.99.3
   Decanoyl-CoA (n-C10:0CoA) + FAD <=> Trans-Dec-2-enoyl-CoA + FADH2  (cytosol)
   Genes: fadE [KPN_00235]

11. 3-hydroxyacyl-CoA dehydratase (3-hydroxydodecanoyl-CoA), EC 4.2.1.17, 4.2.1.74
   (S)-3-Hydroxydodecanoyl-CoA <=> Trans-Dodec-2-enoyl-CoA + H2O  (cytosol)
   Genes: fadB [KPN_04340] or yfcX [KPN_02723]

12. Acyl-CoA dehydrogenase (dodecanoyl-CoA), EC 1.3.3.6, 1.3.8.7, 1.3.8.8
   Dodecanoyl-CoA (n-C12:0CoA) + FAD <=> Trans-Dodec-2-enoyl-CoA + FADH2  (cytosol)
   Genes: fadE [KPN_00235]

13. 3-hydroxyacyl-CoA dehydratase (3-hydroxytetradecanoyl-CoA), EC 4.2.1.17, 4.2.1.74
   (S)-3-Hydroxytetradecanoyl-CoA <=> H2O + Trans-Tetradec-2-enoyl-CoA  (cytosol)
   Genes: fadB [KPN_04340] or yfcX [KPN_02723]

14. Acyl-CoA dehydrogenase (tetradecanoyl-CoA), EC 1.3.3.6, 1.3.8.7, 1.3.8.8
   FAD + Tetradecanoyl-CoA (n-C14:0CoA) <=> FADH2 + Trans-Tetradec-2-enoyl-CoA  (cytosol)
   Genes: fadE [KPN_00235]

15. 3-hydroxyacyl-CoA dehydratase (3-hydroxyhexadecanoyl-CoA), EC 4.2.1.17, 4.2.1.74
   (S)-3-Hydroxyhexadecanoyl-CoA <=> H2O + Trans-Hexadec-2-enoyl-CoA  (cytosol)
   Genes: fadB [KPN_04340] or yfcX [KPN_02723]

16. Acyl-CoA dehydrogenase (hexadecanoyl-CoA), EC 1.3.3.6, 1.3.8.7, 1.3.8.8
   FAD + Palmitoyl-CoA (n-C16:0CoA) <=> FADH2 + Trans-Hexadec-2-enoyl-CoA  (cytosol)
   Genes: fadE [KPN_00235]

17. 3-hydroxyacyl-CoA dehydrogenase (acetoacetyl-CoA), EC 1.1.1.35
   (S)-3-Hydroxybutanoyl-CoA + NAD+ => Acetoacetyl-CoA + H+ + NADH  (cytosol)
   Genes: yfcX [KPN_02723] or fadB [KPN_04340]

18. Acetyl-CoA C-acetyltransferase, EC 2.3.1.9
   2 Acetyl-CoA <=> Acetoacetyl-CoA + CoA  (cytosol)
   Genes: yqeF [KPN_03268] or KPN_01540 or KPN_02055

19. 3-ketoacyl-CoA thiolase, EC 2.3.1.9
   Acetoacetyl-CoA + CoA => 2 Acetyl-CoA  (cytosol)
   Genes: yfcY [KPN_02724] or fadA [KPN_04339]

20. Acetyl-CoA carboxylase, EC 6.4.1.2
   Acetyl-CoA + ATP C10H12N5O13P3 + Bicarbonate => ADP C10H12N5O10P2 + H+ + Malonyl CoA C24H33N7O19P3S + Phosphate  (cytosol)
   Genes: accD [KPN_02706] and accC [KPN_03665] and accA [KPN_00198] and accB [KPN_03664]

21. Malonyl-CoA-ACP transacylase, EC 2.3.1.-, 2.3.1.0, 2.3.1.39
   Acyl carrier protein + Malonyl CoA C24H33N7O19P3S <=> CoA + Malonyl-[acyl-carrier protein]  (cytosol)
   Genes: acpP [KPN_01092] and fabD [KPN_01090]

22. Beta-ketoacyl-ACP synthase, EC 2.3.1.-, 2.3.1.179, 2.3.1.180
   Acetyl-ACP + H+ + Malonyl-[acyl-carrier protein] => Acyl carrier protein + Acetoacetyl-ACP + CO2  (cytosol)
   Genes: fabF [KPN_01093] or fabB [KPN_02713]

23. Acetyl-CoA ACP transacylase, EC 2.3.1.-, 2.3.1.179, 2.3.1.180
   Acyl carrier protein + Acetyl-CoA <=> Acetyl-ACP + CoA  (cytosol)
   Genes: acpP [KPN_01092] and fabH [KPN_01089]

24. Beta-ketoacyl-ACP synthase (2), EC 2.3.1.180
   Acetyl-CoA + H+ + Malonyl-[acyl-carrier protein] => Acetoacetyl-ACP + CO2 + CoA  (cytosol)
   Genes: fabH [KPN_01089]

25. Malonyl-ACP decarboxylase, EC 2.3.1, 4.1.1.87
   H+ + Malonyl-[acyl-carrier protein] => Acetyl-ACP + CO2  (cytosol)
   Genes: fabB [KPN_02713] or (KPN_01561 and KPN_01560)

26. 3-hydroxyacyl-CoA dehydrogenase (3-oxohexanoyl-CoA), EC 1.1.1.211, 1.1.1.35
   (S)-3-Hydroxyhexanoyl-CoA + NAD+ => 3-Oxohexanoyl-CoA + H+ + NADH  (cytosol)
   Genes: yfcX [KPN_02723] or fadB [KPN_04340]

27. Acetyl-CoA C-acyltransferase (butanoyl-CoA) (r), EC 2.3.1.16, 2.3.1.9
   3-Oxohexanoyl-CoA + CoA => Acetyl-CoA + Butanoyl-CoA  (cytosol)
   Genes: fadA [KPN_04339] or yfcY [KPN_02724]

28. 3-hydroxyacyl-CoA dehydrogenase (3-oxooctanoyl-CoA), EC 1.1.1.211, 1.1.1.35
   (S)-3-Hydroxyoctanoyl-CoA + NAD+ => 3-Oxooctanoyl-CoA + H+ + NADH  (cytosol)
   Genes: fadB [KPN_04340] or yfcX [KPN_02723]

29. Acetyl-CoA C-acyltransferase (hexanoyl-CoA) (r), EC 2.3.1.9
   3-Oxooctanoyl-CoA + CoA => Acetyl-CoA + Hexanoyl-CoA (n-C6:0CoA)  (cytosol)
   Genes: fadA [KPN_04339] or yfcY [KPN_02724]

30. 3-hydroxyacyl-CoA dehydrogenase (3-oxodecanoyl-CoA), EC 1.1.1.211, 1.1.1.35
   (S)-3-Hydroxydecanoyl-CoA + NAD+ => 3-Oxodecanoyl-CoA + H+ + NADH  (cytosol)
   Genes: fadB [KPN_04340] or yfcX [KPN_02723]

31. Acetyl-CoA C-acyltransferase (octanoyl-CoA) (r), EC 2.3.1.16, 2.3.1.9
   3-Oxodecanoyl-CoA + CoA => Acetyl-CoA + Octanoyl-CoA (n-C8:0CoA)  (cytosol)
   Genes: yfcY [KPN_02724] or fadA [KPN_04339]

32. 3-hydroxyacyl-CoA dehydrogenase (3-oxododecanoyl-CoA), EC 1.1.1.211, 1.1.1.35
   (S)-3-Hydroxydodecanoyl-CoA + NAD+ => 3-Oxododecanoyl-CoA + H+ + NADH  (cytosol)
   Genes: fadB [KPN_04340] or yfcX [KPN_02723]

33. Acetyl-CoA C-acyltransferase (decanoyl-CoA) (r), EC 2.3.1.9
   3-Oxododecanoyl-CoA + CoA => Acetyl-CoA + Decanoyl-CoA (n-C10:0CoA)  (cytosol)
   Genes: fadA [KPN_04339] or yfcY [KPN_02724]

34. 3-hydroxyacyl-CoA dehydrogenase (3-oxotetradecanoyl-CoA), EC 1.1.1.211, 1.1.1.35
   (S)-3-Hydroxytetradecanoyl-CoA + NAD+ => 3-Oxotetradecanoyl-CoA + H+ + NADH  (cytosol)
   Genes: fadB [KPN_04340] or yfcX [KPN_02723]

35. Acetyl-CoA C-acyltransferase (dodecanoyl-CoA) (r), EC 2.3.1.16, 2.3.1.9
   3-Oxotetradecanoyl-CoA + CoA => Acetyl-CoA + Dodecanoyl-CoA (n-C12:0CoA)  (cytosol)
   Genes: yfcY [KPN_02724] or fadA [KPN_04339]

36. 3-hydroxyacyl-CoA dehydrogenase (3-oxohexadecanoyl-CoA), EC 1.1.1.211, 1.1.1.35
   (S)-3-Hydroxyhexadecanoyl-CoA + NAD+ => 3-Oxohexadecanoyl-CoA + H+ + NADH  (cytosol)
   Genes: yfcX [KPN_02723] or fadB [KPN_04340]

37. Acetyl-CoA C-acyltransferase (tetradecanoyl-CoA) (r), EC 2.3.1.155, 2.3.1.16, 2.3.1.9
   3-Oxohexadecanoyl-CoA + CoA => Acetyl-CoA + Tetradecanoyl-CoA (n-C14:0CoA)  (cytosol)
   Genes: yfcY [KPN_02724] or fadA [KPN_04339]

38. 3-hydroxyacyl-CoA dehydrogenase (3-oxooctadecanoyl-CoA), EC 1.1.1.35
   (S)-3-Hydroxyoctadecanoyl-CoA + NAD+ => 3-Oxooctadecanoyl-CoA + H+ + NADH  (cytosol)
   Genes: fadB [KPN_04340] or yfcX [KPN_02723]

39. Acetyl-CoA acyltransferase (hexadecanoyl-CoA), (r)
   3-Oxooctadecanoyl-CoA + CoA => Acetyl-CoA + Palmitoyl-CoA (n-C16:0CoA)  (cytosol)
   Genes: fadA [KPN_04339] or yfcY [KPN_02724]

40. 3-cis-2-trans-enoyl-CoA isomerase, EC 5.3.3.8
   Hexadecenoyl-CoA (n-C16:1CoA) => Trans-Hexadec-2-enoyl-CoA  (cytosol)
   Genes: fadB [KPN_04340]

41. 3-cis-2-trans-enoyl-CoA isomerase, EC 5.3.3.8
   Octadecenoyl-CoA (n-C18:1CoA) => Trans-Octadec-2-enoyl-CoA  (cytosol)
   Genes: fadB [KPN_04340]

42. 3-cis-2-trans-enoyl-CoA isomerase, EC 5.3.3.8
   Tetradecenoyl-CoA (n-C14:1CoA) => Trans-Tetradec-2-enoyl-CoA  (cytosol)
   Genes: fadB [KPN_04340]

Genes: yqeF, KPN_01540, KPN_02055, accD, accC, accA, accB, fadE, acpP, fabH, yfcX, fadB, fabF, fabB, yfcY, fadA, KPN_01561, KPN_01560, fabD

Subsystem: Membrane Lipid Metabolism